Path2Models BMID000000140216: Carotenoid biosynthesis
Organism: Staphylococcus aureus (strain bovine RF122 / ET3-1)
8 reactions and 6 genes.
The model assigns no subsystems; reactions are grouped by the KEGG pathway of their KEGG reaction, so a group may be only a fragment of its pathway. Arrows are two-way because the pipeline did not curate directions.

reaction | equation | compartment | EC | gene rule | PMID
4,4'-diaponeurosporene,AH2:oxygen 4-oxidoreductase | 4 H2O + 4,4'-diaponeurosporenoate + 3 an oxidized electron acceptor <=> all-trans-4,4'-diaponeurosporene + 3 AH2 + 3 dioxygen | intracellular | 1.14.99.44 | SAB2437c | -
4,4'-diapophytoene:FAD oxidoreductase | 15-cis-4,4'-diapophytoene + 3 FAD <=> all-trans-4,4'-diaponeurosporene + 3 FADH2 | intracellular | 1.3.8.2 | SAB2434c | -
4,4'-diapophytoene:FAD oxidoreductase | H(+) + all-trans-4,4'-diapolycopene + FADH2 <=> H(+) + all-trans-4,4'-diaponeurosporene + FAD | intracellular | 1.3.8.-, 1.3.8.2 | SAB2434c | -
4,4'-diapolycopene,AH2:oxygen oxidoreductase (4,4'-hydroxylating) | 6 H2O + 4,4'-diapolycopenedial + 4 an oxidized electron acceptor <=> all-trans-4,4'-diapolycopene + 4 AH2 + 4 dioxygen | intracellular | 1.14.99.44 | SAB2437c | -
4,4'-diaponeurosporenoate glucosyltransferase | 4,4'-diaponeurosporenoate <=> glucosyl-4,4'-diaponeurosporenoate | intracellular | 2.4.1.- | SAB2436c | -
R07656 | glucosyl-4,4'-diaponeurosporenoate <=> staphyloxanthin | intracellular | 2.3.1.- | SAB2438c | -
farnesyl-diphosphate:farnesyl-diphosphate farnesyltransferase | 2 Farnesyl diphosphate <=> diphosphate(3-) + presqualene diphosphate | intracellular | 2.5.1.-, 2.5.1.103, 2.5.1.21, 2.5.1.96 | SAB2435c or MetaCyc_GJVS_2507_MONOMER | -
presqualene-diphosphate diphosphate-lyase (15-cis-4,4'-diapophytoene-forming) | diphosphate(3-) + 15-cis-4,4'-diapophytoene <=> presqualene diphosphate | intracellular | 2.5.1.96 | SAB2435c | -

Genes: SAB2437c, SAB2438c, SAB2436c, SAB2434c, SAB2435c, MetaCyc_GJVS_2507_MONOMER